2-oxoglutarate decarboxylation to succinyl-CoA in an organism or community that the file does not name
Subsystem of GCA_900637515.1 (dienerlab/2026_strain_course), a genome-scale metabolic model of an organism or community that the file does not name. It holds 7 reactions and 3 genes.

1. pyruvate:NAD+ 2-oxidoreductase (CoA-acetylating) (rxn00154_c0), EC 1.2.1.104
   Pyruvate + NAD + CoA → CO2 + NADH + Acetyl-CoA  (cytosol)
   Genes: LR134375_1_1487 or LR134375_1_953

2. glycine synthase (rxn00908_c0), EC 1.8.1.4
   NAD + Glycine + Tetrahydrofolate → CO2 + NH3 + NADH + 5-10-Methylenetetrahydrofolate  (cytosol)

3. Dihydrolipoamide:NAD+ oxidoreductase (rxn01241_c0), EC 1.8.1.4
   NAD + Dihydrolipoamide ⇌ H+ + NADH + Lipoamide  (cytosol)
   Genes: LR134375_1_428

4. 2-oxoadipate dehydrogenase complex (rxn01418_c0), EC 1.8.1.4
   H+ + NAD + CoA + 2-Oxoadipate → CO2 + NADH + Glutaryl-CoA  (cytosol)
   Genes: LR134375_1_428

5. dihydrolipoylprotein:NAD+ oxidoreductase (rxn06493_c0), EC 1.8.1.4
   NAD + Dihydrolipolprotein ⇌ H+ + NADH + Lipoylprotein  (cytosol)
   Genes: LR134375_1_428

6. 2-Oxoglutarate dehydrogenase complex (rxn08094_c0), EC 1.8.1.4
   NAD + 2-Oxoglutarate + CoA → CO2 + NADH + Succinyl-CoA  (cytosol)
   Genes: LR134375_1_428

7. enzyme N6-(dihydrolipoyl)lysine:NAD+ oxidoreductase (rxn15694_c0), EC 1.8.1.4
   NAD + Dihydrolipoamide-E ⇌ H+ + NADH + Enzyme N6-(lipoyl)lysine  (cytosol)
   Genes: LR134375_1_428

Genes: LR134375_1_1487, LR134375_1_953, LR134375_1_428